# Biosynthesis of secondary metabolites - Microlunatus elymi (part 1 of 2)
KEGG pathway mik01110
Organism: Microlunatus elymi (Prokaryotes > Bacteria > Actinomycetota > Microlunatus)
Genes are placed on KEGG's reference pathway by orthology. The organism may not use every step.
Only part of this genome's gene assignments is listed here.
Class: Pathway map

## Valine/isoleucine biosynthesis, pyruvate => valine / 2-oxobutanoate => isoleucine (module M00019, complete in this genome)
1. Pyruvate <=> (S)-2-Acetolactate. (S)-2-Acetolactate + CO2 <=> 2 Pyruvate (R00226, EC 2.2.1.6). Catalysed by acetolactate synthase I/II/III large subunit: FOE78_16195; acetolactate synthase I/III small subunit: ilvN (FOE78_16190).
2. (S)-2-Acetolactate <=> 3-Hydroxy-3-methyl-2-oxobutanoic acid (R05071, EC 1.1.1.86). Catalysed by ketol-acid reductoisomerase: ilvC (FOE78_16185).
3. 3-Hydroxy-3-methyl-2-oxobutanoic acid <=> (R)-2,3-Dihydroxy-3-methylbutanoate. (R)-2,3-Dihydroxy-3-methylbutanoate + NADP+ <=> 3-Hydroxy-3-methyl-2-oxobutanoic acid + NADPH + H+ (R04440, EC 1.1.1.86). Catalysed by ketol-acid reductoisomerase: ilvC.
Alternative to steps 2-3: (S)-2-Acetolactate => (R)-2,3-Dihydroxy-3-methylbutanoate. (R)-2,3-Dihydroxy-3-methylbutanoate + NADP+ <=> (S)-2-Acetolactate + NADPH + H+ (R04439, EC 1.1.1.86). Catalysed by ketol-acid reductoisomerase: ilvC.
4. (R)-2,3-Dihydroxy-3-methylbutanoate <=> 3-Methyl-2-oxobutanoic acid. (R)-2,3-Dihydroxy-3-methylbutanoate <=> 3-Methyl-2-oxobutanoic acid + H2O (R04441, EC 4.2.1.9). Catalysed by dihydroxy-acid dehydratase: ilvD (FOE78_16225), ilvD (FOE78_20110).
5. 3-Methyl-2-oxobutanoic acid <=> L-Valine. Reaction R01214.
6. New starting compound: 2-Oxobutanoate <=> (S)-2-Aceto-2-hydroxybutanoate. Pyruvate + 2-Oxobutanoate <=> (S)-2-Aceto-2-hydroxybutanoate + CO2 (R08648, EC 2.2.1.6). Catalysed by acetolactate synthase I/II/III large subunit: FOE78_16195; acetolactate synthase I/III small subunit: ilvN.
7. (S)-2-Aceto-2-hydroxybutanoate <=> (R)-3-Hydroxy-3-methyl-2-oxopentanoate (R05069, EC 1.1.1.86). Catalysed by ketol-acid reductoisomerase: ilvC.
8. (R)-3-Hydroxy-3-methyl-2-oxopentanoate <=> (R)-2,3-Dihydroxy-3-methylpentanoate. (R)-2,3-Dihydroxy-3-methylpentanoate + NADP+ <=> (R)-3-Hydroxy-3-methyl-2-oxopentanoate + NADPH + H+ (R05068, EC 1.1.1.86). Catalysed by ketol-acid reductoisomerase: ilvC.
9. (R)-2,3-Dihydroxy-3-methylpentanoate <=> (S)-3-Methyl-2-oxopentanoic acid. (R)-2,3-Dihydroxy-3-methylpentanoate <=> (S)-3-Methyl-2-oxopentanoic acid + H2O (R05070, EC 4.2.1.9). Catalysed by dihydroxy-acid dehydratase: ilvD.
10. (S)-3-Methyl-2-oxopentanoic acid <=> L-Isoleucine. Reaction R02199.

## Histidine biosynthesis, PRPP => histidine (module M00026, complete in this genome)
1. 5-Phospho-alpha-D-ribose 1-diphosphate <=> 1-(5-Phospho-D-ribosyl)-ATP. Reaction R01071.
2. 1-(5-Phospho-D-ribosyl)-ATP <=> Phosphoribosyl-AMP. 1-(5-Phospho-D-ribosyl)-ATP + H2O <=> Phosphoribosyl-AMP + Diphosphate (R04035, EC 3.6.1.31). Catalysed by phosphoribosyl-ATP pyrophosphohydrolase: FOE78_16665.
3. Phosphoribosyl-AMP <=> 5-(5-Phospho-D-ribosylaminoformimino)-1-(5-phosphoribosyl)-imidazole-4-carboxamide. Phosphoribosyl-AMP + H2O <=> 5-(5-Phospho-D-ribosylaminoformimino)-1-(5-phosphoribosyl)-imidazole-4-carboxamide (R04037, EC 3.5.4.19). Catalysed by phosphoribosyl-AMP cyclohydrolase: hisI (FOE78_14550).
4. 5-(5-Phospho-D-ribosylaminoformimino)-1-(5-phosphoribosyl)-imidazole-4-carboxamide <=> N-(5'-Phospho-D-1'-ribulosylformimino)-5-amino-1-(5''-phospho-D-ribosyl)-4-imidazolecarboxamide (R04640, EC 5.3.1.16). Catalysed by phosphoribosyl isomerase A: priA (FOE78_14330).
5. N-(5'-Phospho-D-1'-ribulosylformimino)-5-amino-1-(5''-phospho-D-ribosyl)-4-imidazolecarboxamide <=> D-erythro-1-(Imidazol-4-yl)glycerol 3-phosphate. N-(5'-Phospho-D-1'-ribulosylformimino)-5-amino-1-(5''-phospho-D-ribosyl)-4-imidazolecarboxamide + L-Glutamine <=> D-erythro-1-(Imidazol-4-yl)glycerol 3-phosphate + 1-(5'-Phosphoribosyl)-5-amino-4-imidazolecarboxamide + L-Glutamate (R04558, EC 4.3.2.10). Catalysed by imidazole glycerol-phosphate synthase subunit HisF: hisF (FOE78_16245); imidazole glycerol-phosphate synthase subunit HisH: hisH (FOE78_14405).
6. D-erythro-1-(Imidazol-4-yl)glycerol 3-phosphate <=> 3-(Imidazol-4-yl)-2-oxopropyl phosphate. D-erythro-1-(Imidazol-4-yl)glycerol 3-phosphate <=> 3-(Imidazol-4-yl)-2-oxopropyl phosphate + H2O (R03457, EC 4.2.1.19). Catalysed by imidazoleglycerol-phosphate dehydratase: hisB (FOE78_14410).
7. 3-(Imidazol-4-yl)-2-oxopropyl phosphate <=> L-Histidinol phosphate. Reaction R03243.
8. L-Histidinol phosphate <=> L-Histidinol. L-Histidinol phosphate + H2O <=> L-Histidinol + Orthophosphate (R03013, EC 3.1.3.15). Catalysed by histidinol-phosphatase: FOE78_15445.
9. L-Histidinol <=> L-Histidinal. L-Histidinol + NAD+ <=> L-Histidinal + NADH + H+ (R03012, EC 1.1.1.23). Catalysed by histidinol dehydrogenase: hisD (FOE78_14420).
10. L-Histidinal <=> L-Histidine. L-Histidinal + H2O + NAD+ <=> L-Histidine + NADH + H+ (R01163, EC 1.1.1.23). Catalysed by histidinol dehydrogenase: hisD.

## Riboflavin biosynthesis, plants and bacteria, GTP => riboflavin/FMN/FAD (module M00125, complete in this genome)
1. GTP <=> 2,5-Diamino-6-(5-phospho-D-ribosylamino)pyrimidin-4(3H)-one. GTP + 4 H2O <=> Formate + 2,5-Diamino-6-(5-phospho-D-ribosylamino)pyrimidin-4(3H)-one + 2 Orthophosphate (R00425, EC 3.5.4.25). Catalysed by 3,4-dihydroxy 2-butanone 4-phosphate synthase / GTP cyclohydrolase II: FOE78_00060.
2. 2,5-Diamino-6-(5-phospho-D-ribosylamino)pyrimidin-4(3H)-one <=> 5-Amino-6-(5'-phosphoribosylamino)uracil. 2,5-Diamino-6-(5-phospho-D-ribosylamino)pyrimidin-4(3H)-one + H2O <=> 5-Amino-6-(5'-phosphoribosylamino)uracil + Ammonia (R03459, EC 3.5.4.26). Catalysed by diaminohydroxyphosphoribosylaminopyrimidine deaminase / 5-amino-6-(5-phosphoribosylamino)uracil reductase: ribD (FOE78_00050).
3. 5-Amino-6-(5'-phosphoribosylamino)uracil <=> 5-Amino-6-(5'-phospho-D-ribitylamino)uracil. 5-Amino-6-(5'-phospho-D-ribitylamino)uracil + NADP+ <=> 5-Amino-6-(5'-phosphoribosylamino)uracil + NADPH + H+ (R03458, EC 1.1.1.193). Catalysed by diaminohydroxyphosphoribosylaminopyrimidine deaminase / 5-amino-6-(5-phosphoribosylamino)uracil reductase: ribD.
4. 5-Amino-6-(5'-phospho-D-ribitylamino)uracil <=> 5-Amino-6-(1-D-ribitylamino)uracil. Reaction R07280.
5. New starting compound: D-Ribulose 5-phosphate <=> L-3,4-Dihydroxybutan-2-one 4-phosphate. D-Ribulose 5-phosphate <=> L-3,4-Dihydroxybutan-2-one 4-phosphate + Formate (R07281, EC 4.1.99.12). Catalysed by 3,4-dihydroxy 2-butanone 4-phosphate synthase / GTP cyclohydrolase II: FOE78_00060.
6. 5-Amino-6-(1-D-ribitylamino)uracil + L-3,4-Dihydroxybutan-2-one 4-phosphate <=> 6,7-Dimethyl-8-(D-ribityl)lumazine. Reaction R04457.
7. 6,7-Dimethyl-8-(D-ribityl)lumazine <=> Riboflavin. Reaction R00066.
8. Riboflavin <=> FMN. ATP + Riboflavin <=> ADP + FMN (R00549, EC 2.7.1.26). Catalysed by riboflavin kinase / FMN adenylyltransferase: FOE78_10590.
9. FMN <=> FAD. ATP + FMN <=> Diphosphate + FAD (R00161, EC 2.7.7.2). Catalysed by riboflavin kinase / FMN adenylyltransferase: FOE78_10590.

## C5 isoprenoid biosynthesis, non-mevalonate pathway (module M00096, complete in this genome)
1. D-Glyceraldehyde 3-phosphate + Pyruvate <=> 1-Deoxy-D-xylulose 5-phosphate. Pyruvate + D-Glyceraldehyde 3-phosphate <=> 1-Deoxy-D-xylulose 5-phosphate + CO2 (R05636, EC 2.2.1.7). Catalysed by 1-deoxy-D-xylulose-5-phosphate synthase: dxs (FOE78_12580).
2. 1-Deoxy-D-xylulose 5-phosphate <=> 2-C-Methyl-D-erythritol 4-phosphate. Reaction R05688.
3. 2-C-Methyl-D-erythritol 4-phosphate <=> 4-(Cytidine 5'-diphospho)-2-C-methyl-D-erythritol. 2-C-Methyl-D-erythritol 4-phosphate + CTP <=> 4-(Cytidine 5'-diphospho)-2-C-methyl-D-erythritol + Diphosphate (R05633, EC 2.7.7.60). Catalysed by 2-C-methyl-D-erythritol 4-phosphate cytidylyltransferase: ispD (FOE78_21825).
4. 4-(Cytidine 5'-diphospho)-2-C-methyl-D-erythritol <=> 2-Phospho-4-(cytidine 5'-diphospho)-2-C-methyl-D-erythritol. 4-(Cytidine 5'-diphospho)-2-C-methyl-D-erythritol + ATP <=> 2-Phospho-4-(cytidine 5'-diphospho)-2-C-methyl-D-erythritol + ADP (R05634, EC 2.7.1.148). Catalysed by 4-diphosphocytidyl-2-C-methyl-D-erythritol kinase: FOE78_20475.
5. 2-Phospho-4-(cytidine 5'-diphospho)-2-C-methyl-D-erythritol <=> 2-C-Methyl-D-erythritol 2,4-cyclodiphosphate. 2-Phospho-4-(cytidine 5'-diphospho)-2-C-methyl-D-erythritol <=> 2-C-Methyl-D-erythritol 2,4-cyclodiphosphate + CMP (R05637, EC 4.6.1.12). Catalysed by 2-C-methyl-D-erythritol 2,4-cyclodiphosphate synthase: FOE78_21820.
6. 2-C-Methyl-D-erythritol 2,4-cyclodiphosphate <=> 1-Hydroxy-2-methyl-2-butenyl 4-diphosphate. 2-C-Methyl-D-erythritol 2,4-cyclodiphosphate + 2 Reduced ferredoxin <=> 1-Hydroxy-2-methyl-2-butenyl 4-diphosphate + H2O + 2 Oxidized ferredoxin (R08689, EC 1.17.7.1). Catalysed by (E)-4-hydroxy-3-methylbut-2-enyl-diphosphate synthase: ispG (FOE78_10525). Alternatively: 1-Hydroxy-2-methyl-2-butenyl 4-diphosphate + H2O + Oxidized flavodoxin <=> 2-C-Methyl-D-erythritol 2,4-cyclodiphosphate + Reduced flavodoxin (R10859, EC 1.17.7.3). Catalysed by (E)-4-hydroxy-3-methylbut-2-enyl-diphosphate synthase: ispG.
7. 1-Hydroxy-2-methyl-2-butenyl 4-diphosphate <=> Isopentenyl diphosphate. Reaction R05884.
8. Isopentenyl diphosphate <=> Dimethylallyl diphosphate. Reaction R01123.

## Leucine biosynthesis, 2-oxoisovalerate => 2-oxoisocaproate (module M00432, complete in this genome)
1. 3-Methyl-2-oxobutanoic acid + Acetyl-CoA <=> alpha-Isopropylmalate. alpha-Isopropylmalate + CoA <=> Acetyl-CoA + 3-Methyl-2-oxobutanoic acid + H2O (R01213, EC 2.3.3.13). Catalysed by 2-isopropylmalate synthase: leuA (FOE78_09905).
2. alpha-Isopropylmalate <=> (2R,3S)-3-Isopropylmalate. alpha-Isopropylmalate <=> 2-Isopropylmaleate + H2O (R03968, EC 4.2.1.33). Catalysed by 3-isopropylmalate/(R)-2-methylmalate dehydratase large subunit: leuC (FOE78_16075); 3-isopropylmalate/(R)-2-methylmalate dehydratase small subunit: leuD (FOE78_16070). Then: (2R,3S)-3-Isopropylmalate <=> 2-Isopropylmaleate + H2O (R04001, EC 4.2.1.33). Catalysed by 3-isopropylmalate/(R)-2-methylmalate dehydratase large subunit: leuC; 3-isopropylmalate/(R)-2-methylmalate dehydratase small subunit: leuD.
3. (2R,3S)-3-Isopropylmalate => 4-Methyl-2-oxopentanoate. (2R,3S)-3-Isopropylmalate + NAD+ <=> (2S)-2-Isopropyl-3-oxosuccinate + NADH + H+ (R04426, EC 1.1.1.85). Catalysed by 3-isopropylmalate dehydrogenase: FOE78_16170. Then: 4-Methyl-2-oxopentanoate + CO2 <=> (2S)-2-Isopropyl-3-oxosuccinate (R01652). Non-enzymatic.

## dTDP-L-Rha biosynthesis, Glc-1P => dTDP-L-Rha (module M00793, complete in this genome)
1. D-Glucose 1-phosphate <=> dTDP-glucose. dTTP + D-Glucose 1-phosphate <=> Diphosphate + dTDP-glucose (R02328, EC 2.7.7.24). Catalysed by glucose-1-phosphate thymidylyltransferase: rfbA (FOE78_22555).
2. dTDP-glucose <=> dTDP-4-oxo-6-deoxy-D-glucose. dTDP-glucose <=> dTDP-4-oxo-6-deoxy-D-glucose + H2O (R06513, EC 4.2.1.46). Catalysed by dTDP-glucose 4,6-dehydratase: rfbB (FOE78_22550).
3. dTDP-4-oxo-6-deoxy-D-glucose <=> dTDP-4-dehydro-beta-L-rhamnose. Reaction R06514.
4. dTDP-4-dehydro-beta-L-rhamnose <=> dTDP-L-rhamnose. Reaction R02777.

## Heme biosynthesis, plants and bacteria, glutamate => heme (module M00121, partly present)
1. L-Glutamate <=> L-Glutamyl-tRNA(Glu). Reaction R05578.
2. L-Glutamyl-tRNA(Glu) <=> (S)-4-Amino-5-oxopentanoate. Reaction R04109.
3. (S)-4-Amino-5-oxopentanoate <=> 5-Aminolevulinate. 5-Aminolevulinate <=> (S)-4-Amino-5-oxopentanoate (R02272, EC 5.4.3.8). Catalysed by glutamate-1-semialdehyde 2,1-aminomutase: hemL (FOE78_22280).
4. 5-Aminolevulinate <=> Porphobilinogen. 2 5-Aminolevulinate <=> Porphobilinogen + 2 H2O (R00036, EC 4.2.1.24). Catalysed by porphobilinogen synthase: hemB (FOE78_22285).
5. Porphobilinogen <=> Hydroxymethylbilane. 4 Porphobilinogen + H2O <=> Hydroxymethylbilane + 4 Ammonia (R00084, EC 2.5.1.61). Catalysed by hydroxymethylbilane synthase: hemC (FOE78_22310).
6. Hydroxymethylbilane <=> Uroporphyrinogen III. Reaction R03165.
7. Uroporphyrinogen III <=> Coproporphyrinogen III. Uroporphyrinogen III <=> Coproporphyrinogen III + 4 CO2 (R03197, EC 4.1.1.37). Catalysed by uroporphyrinogen decarboxylase: hemE (FOE78_12605).
8. Coproporphyrinogen III <=> Protoporphyrinogen IX. Reaction R03220 or R06895.
9. Protoporphyrinogen IX <=> Protoporphyrin. Protoporphyrinogen IX + 3 Oxygen <=> Protoporphyrin + 3 Hydrogen peroxide (R03222, EC 1.3.3.4). Catalysed by protoporphyrinogen/coproporphyrinogen III oxidase: hemG (FOE78_12610).
10. Protoporphyrin <=> Heme. Reaction R00310.

## Trehalose biosynthesis, D-glucose-1P => trehalose (module M00565, partly present)
1. D-Glucose 1-phosphate <=> ADP-glucose. ATP + D-Glucose 1-phosphate <=> Diphosphate + ADP-glucose (R00948, EC 2.7.7.27). Catalysed by glucose-1-phosphate adenylyltransferase: glgC (FOE78_19675).
2. ADP-glucose <=> Amylose. Reaction R02421.
3. Amylose <=> Starch (R02110, EC 2.4.1.18). Catalysed by 1,4-alpha-glucan branching enzyme: glgB (FOE78_14740).
4. Starch <=> Maltodextrin. Reaction R11261.
5. Maltodextrin <=> 1-alpha-D-[(1->4)-alpha-D-Glucosyl](n-1)-alpha-D-glucopyranoside (R01824, EC 5.4.99.15). Catalysed by (1->4)-alpha-D-glucan 1-alpha-D-glucosylmutase: treY (FOE78_05945).
6. 1-alpha-D-[(1->4)-alpha-D-Glucosyl](n-1)-alpha-D-glucopyranoside <=> alpha,alpha-Trehalose. 1-alpha-D-[(1->4)-alpha-D-Glucosyl](n-1)-alpha-D-glucopyranoside + H2O <=> alpha,alpha-Trehalose + Maltodextrin (R11256, EC 3.2.1.141). Catalysed by maltooligosyltrehalose trehalohydrolase: treZ (FOE78_05710).

## Ornithine-ammonia cycle (module M00978, partly present)
1. Ammonia <=> L-Glutamine. Reaction R00253.
2. L-Glutamine <=> Carbamoyl phosphate. 2 ATP + L-Glutamine + HCO3- + H2O <=> 2 ADP + Orthophosphate + L-Glutamate + Carbamoyl phosphate (R00575, EC 6.3.5.5). Catalysed by carbamoyl-phosphate synthase large subunit: carB (FOE78_13280); carbamoyl-phosphate synthase small subunit: carA (FOE78_13275).
3. Carbamoyl phosphate <=> L-Citrulline. Carbamoyl phosphate + L-Ornithine <=> Orthophosphate + L-Citrulline (R01398, EC 2.1.3.3). Catalysed by ornithine carbamoyltransferase: argF (FOE78_09260).
4. L-Citrulline <=> N-(L-Arginino)succinate. ATP + L-Citrulline + L-Aspartate <=> AMP + Diphosphate + N-(L-Arginino)succinate (R01954, EC 6.3.4.5). Catalysed by argininosuccinate synthase: argG (FOE78_13400).
5. N-(L-Arginino)succinate <=> L-Arginine. N-(L-Arginino)succinate <=> Fumarate + L-Arginine (R01086, EC 4.3.2.1). Catalysed by argininosuccinate lyase: argH (FOE78_09270).
6. L-Arginine <=> CO2 + Ammonia. Reaction R13308.

## C10-C20 isoprenoid biosynthesis, bacteria (module M00364, partly present)
1. Dimethylallyl diphosphate + Isopentenyl diphosphate <=> Geranyl diphosphate. Dimethylallyl diphosphate + Isopentenyl diphosphate <=> Diphosphate + Geranyl diphosphate (R01658, EC 2.5.1.1). Catalysed by geranylgeranyl diphosphate synthase, type I: FOE78_05440.
2. Geranyl diphosphate + Isopentenyl diphosphate <=> trans,trans-Farnesyl diphosphate. Geranyl diphosphate + Isopentenyl diphosphate <=> Diphosphate + trans,trans-Farnesyl diphosphate (R02003, EC 2.5.1.10). Catalysed by geranylgeranyl diphosphate synthase, type I: FOE78_05440.
3. trans,trans-Farnesyl diphosphate + Isopentenyl diphosphate <=> Geranylgeranyl diphosphate. trans,trans-Farnesyl diphosphate + Isopentenyl diphosphate <=> Diphosphate + Geranylgeranyl diphosphate (R02061, EC 2.5.1.29). Catalysed by geranylgeranyl diphosphate synthase, type I: FOE78_05440.

## Further reactions
3-Oxo-OPC8-CoA <=> OPC6-CoA. OPC6-CoA + Acetyl-CoA <=> CoA + 3-Oxo-OPC8-CoA (R07891, EC 2.3.1.16). Catalysed by acetyl-CoA acyltransferase: FOE78_02385, FOE78_12590.
3-Oxo-OPC6-CoA <=> OPC4-CoA. OPC4-CoA + Acetyl-CoA <=> CoA + 3-Oxo-OPC6-CoA (R07895, EC 2.3.1.16). Catalysed by acetyl-CoA acyltransferase: FOE78_02385, FOE78_12590.
3-Oxo-OPC4-CoA <=> (+)-7-Isojasmonic acid CoA. (+)-7-Isojasmonic acid CoA + Acetyl-CoA <=> CoA + 3-Oxo-OPC4-CoA (R07899, EC 2.3.1.16). Catalysed by acetyl-CoA acyltransferase: FOE78_02385, FOE78_12590.
15-cis-Phytoene <=> all-trans-Phytofluene. 15-cis-Phytoene + Acceptor <=> all-trans-Phytofluene + Reduced acceptor (R09692, EC 1.3.99.28, 1.3.99.29, 1.3.99.31). Catalysed by phytoene desaturase: crtI (FOE78_05435).
all-trans-Phytofluene <=> all-trans-zeta-Carotene. all-trans-Phytofluene + Acceptor <=> all-trans-zeta-Carotene + Reduced acceptor (R04787, EC 1.3.99.28, 1.3.99.29, 1.3.99.31). Catalysed by phytoene desaturase: crtI.
all-trans-zeta-Carotene <=> all-trans-Neurosporene. all-trans-zeta-Carotene + Reduced acceptor + Oxygen <=> all-trans-Neurosporene + 2 H2O + Acceptor (R04798, EC 1.3.99.26, 1.3.99.28, 1.3.99.31). Catalysed by phytoene desaturase: crtI.
all-trans-Neurosporene <=> Lycopene. all-trans-Neurosporene + Reduced acceptor + Oxygen <=> Lycopene + Acceptor + 2 H2O (R04800, EC 1.3.99.26, 1.3.99.31). Catalysed by phytoene desaturase: crtI.
Acetyl-CoA <=> Acetoacetyl-CoA. 2 Acetyl-CoA <=> CoA + Acetoacetyl-CoA (R00238, EC 2.3.1.16, 2.3.1.9). Catalysed by acetyl-CoA C-acetyltransferase: FOE78_14855; acetyl-CoA acyltransferase: FOE78_02385, FOE78_12590.
Isochorismate <=> 2-Succinyl-5-enolpyruvyl-6-hydroxy-3-cyclohexene-1-carboxylate. Isochorismate + 2-Oxoglutarate <=> 2-Succinyl-5-enolpyruvyl-6-hydroxy-3-cyclohexene-1-carboxylate + CO2 (R08165, EC 2.2.1.9). Catalysed by 2-succinyl-5-enolpyruvyl-6-hydroxy-3-cyclohexene-1-carboxylate synthase: menD (FOE78_22810).
2-Succinylbenzoyl-CoA <=> 1,4-Dihydroxy-2-naphthoyl-CoA. 2-Succinylbenzoyl-CoA <=> 1,4-Dihydroxy-2-naphthoyl-CoA + H2O (R07263, EC 4.1.3.36). Catalysed by naphthoate synthase: FOE78_03085.
Glyoxylate + L-Glutamate <=> 2-Oxoglutarate + Glycine. Glycine + 2-Oxoglutarate <=> Glyoxylate + L-Glutamate (R00372, EC 2.6.1.-). Catalysed by 2-aminoadipate transaminase: FOE78_15795.
Glycine <=> L-Serine. 5,10-Methylenetetrahydrofolate + Glycine + H2O <=> Tetrahydrofolate + L-Serine (R00945, EC 2.1.2.1). Catalysed by glycine hydroxymethyltransferase: FOE78_21730.
Glycine <=> Ammonia. Glycine + Tetrahydrofolate + NAD+ <=> 5,10-Methylenetetrahydrofolate + Ammonia + CO2 + NADH + H+ (R01221, EC 1.4.1.27). Catalysed by glycine cleavage system P protein (glycine dehydrogenase): gcvP (FOE78_12915); dihydrolipoyl dehydrogenase: lpdA (FOE78_13855), lpdA (FOE78_18780); glycine cleavage system T protein (aminomethyltransferase): gcvT (FOE78_18765); glycine cleavage system H protein: gcvH (FOE78_12885).
4-Hydroxy-6-methylpretetramide <=> 4-Keto-anhydrotetracycline. 4-Hydroxy-6-methylpretetramide + NADPH + Oxygen + H+ <=> 4-Keto-anhydrotetracycline + NADP+ + H2O (R05462, EC 1.14.13.233). Catalysed by 6-methylpretetramide 4-monooxygenase / 4-hydroxy-6-methylpretetramide 12a-monooxygenase: FOE78_19175.
3,4-Dihydroxy-L-phenylalanine <=> 4,5-seco-Dopa. 3,4-Dihydroxy-L-phenylalanine + Oxygen <=> 4,5-seco-Dopa (R08836, EC 1.13.11.-). Catalysed by 4,5-DOPA dioxygenase extradiol: FOE78_18940.
D-Fructose 6-phosphate <=> D-Mannose 6-phosphate. D-Mannose 6-phosphate <=> D-Fructose 6-phosphate (R00772, EC 5.3.1.8). Catalysed by mannose-6-phosphate isomerase: manA (FOE78_21550).
D-Mannose 6-phosphate <=> D-Mannose 1-phosphate (R01818, EC 5.4.2.8). Catalysed by phosphomannomutase: FOE78_07465.
Isopenicillin N <=> Penicillin N (R04147, EC 5.1.1.17). Catalysed by isopenicillin-N epimerase: FOE78_15590.
Uroporphyrinogen III <=> Precorrin 2. 2 S-Adenosyl-L-methionine + Uroporphyrinogen III <=> 2 S-Adenosyl-L-homocysteine + Precorrin 2 (R03194, EC 2.1.1.107). Catalysed by uroporphyrin-III C-methyltransferase: cobA (FOE78_00710).
Indoleglycerol phosphate <=> Indole. Indoleglycerol phosphate <=> Indole + D-Glyceraldehyde 3-phosphate (R02340, EC 4.2.1.20). Catalysed by tryptophan synthase beta chain: trpB (FOE78_14525).
meso-2,6-Diaminoheptanedioate <=> L-Lysine. meso-2,6-Diaminoheptanedioate <=> L-Lysine + CO2 (R00451, EC 4.1.1.20). Catalysed by diaminopimelate decarboxylase: lysA (FOE78_15055).
2-Dehydro-3-deoxy-D-arabino-heptonate 7-phosphate <=> 3-Dehydroquinate. 2-Dehydro-3-deoxy-D-arabino-heptonate 7-phosphate <=> 3-Dehydroquinate + Orthophosphate (R03083, EC 4.2.3.4). Catalysed by 3-dehydroquinate synthase: FOE78_13205.
3-Dehydroquinate <=> 3-Dehydroshikimate. 3-Dehydroquinate <=> 3-Dehydroshikimate + H2O (R03084, EC 4.2.1.10). Catalysed by 3-dehydroquinate dehydratase II: aroQ (FOE78_07490).
Shikimate 3-phosphate <=> 5-O-(1-Carboxyvinyl)-3-phosphoshikimate. Phosphoenolpyruvate + Shikimate 3-phosphate <=> Orthophosphate + 5-O-(1-Carboxyvinyl)-3-phosphoshikimate (R03460, EC 2.5.1.19). Catalysed by 3-phosphoshikimate 1-carboxyvinyltransferase: aroA (FOE78_15435).
5-O-(1-Carboxyvinyl)-3-phosphoshikimate <=> Chorismate. 5-O-(1-Carboxyvinyl)-3-phosphoshikimate <=> Chorismate + Orthophosphate (R01714, EC 4.2.3.5). Catalysed by chorismate synthase: aroC (FOE78_13195).
Acetyl-CoA + Oxaloacetate <=> Citrate. Citrate + CoA <=> Acetyl-CoA + H2O + Oxaloacetate (R00351, EC 2.3.3.1). Catalysed by citrate synthase: FOE78_06230.
(S)-Malate <=> Oxaloacetate. (S)-Malate + NAD+ <=> Oxaloacetate + NADH + H+ (R00342, EC 1.1.1.37). Catalysed by malate dehydrogenase: FOE78_06690.
Anthranilate <=> N-(5-Phospho-D-ribosyl)anthranilate. N-(5-Phospho-D-ribosyl)anthranilate + Diphosphate <=> Anthranilate + 5-Phospho-alpha-D-ribose 1-diphosphate (R01073, EC 2.4.2.18). Catalysed by anthranilate phosphoribosyltransferase: trpD (FOE78_18565).
N-(5-Phospho-D-ribosyl)anthranilate <=> 1-(2-Carboxyphenylamino)-1-deoxy-D-ribulose 5-phosphate (R03509, EC 5.3.1.24). Catalysed by phosphoribosyl isomerase A: priA.
1-(2-Carboxyphenylamino)-1-deoxy-D-ribulose 5-phosphate <=> Indoleglycerol phosphate. 1-(2-Carboxyphenylamino)-1-deoxy-D-ribulose 5-phosphate <=> Indoleglycerol phosphate + CO2 + H2O (R03508, EC 4.1.1.48). Catalysed by indole-3-glycerol phosphate synthase: trpC (FOE78_14530).
Indoleglycerol phosphate <=> L-Tryptophan. L-Serine + Indoleglycerol phosphate <=> L-Tryptophan + D-Glyceraldehyde 3-phosphate + H2O (R02722, EC 4.2.1.20). Catalysed by tryptophan synthase beta chain: trpB.
L-Aspartate <=> beta-Alanine. L-Aspartate <=> beta-Alanine + CO2 (R00489, EC 4.1.1.15). Catalysed by glutamate decarboxylase: FOE78_14270.
(R)-Pantoate + beta-Alanine <=> Pantothenate. ATP + (R)-Pantoate + beta-Alanine <=> AMP + Diphosphate + Pantothenate (R02473, EC 6.3.2.1). Catalysed by pantoate--beta-alanine ligase: FOE78_16040.
L-Homoserine <=> O-Phospho-L-homoserine. ATP + L-Homoserine <=> ADP + O-Phospho-L-homoserine (R01771, EC 2.7.1.39). Catalysed by homoserine kinase: FOE78_15040.
Prephenate <=> Phenylpyruvate. Prephenate <=> Phenylpyruvate + H2O + CO2 (R01373, EC 4.2.1.51). Catalysed by prephenate dehydratase: pheA (FOE78_02605).
Fe-coproporphyrin III <=> Heme. Fe-coproporphyrin III + 2 Hydrogen peroxide <=> Heme + 2 CO2 + 4 H2O (R11522, EC 1.3.98.5). Catalysed by hydrogen peroxide-dependent heme synthase: FOE78_12615.
